Caccosoma_faecigallinarum_corn_gapFilled_adapted (ParkinsonLab/Chicken_microbiome): N-acetylneuraminate and N-acetylmannosamine degradation II
Organism: an organism or community that the file does not name
3 reactions and 1 gene.

1. N-acetyl-D-glucosamine 2-epimerase (rxn00897_c0), EC 5.1.3.8
   N-Acetyl-D-glucosamine <-> N-Acetyl-D-mannosamine  (cytosol)
   Genes: k141_159_5346_4213

2. N-acetyl-D-glucosamine 2-epimerase (rxn15161_c0), EC 5.1.3.8
   N-Acetyl-beta-D-glucosamine <-> N-Acetyl-D-mannosamine  (cytosol)
   Genes: k141_159_5346_4213

3. N-Acyl-D-glucosamine 2-epimerase (rxn06208_c0), EC 5.1.3.8
   N-Acyl-D-glucosamine <-> N-Acyl-D-mannosamine  (cytosol)
   Genes: k141_159_5346_4213